Cheung2014_Supplementary data 1_complete model (sshameer/DielLeafModeling): Transport (part 19 of 25)
Organism: an organism or community that the file does not name
4570 reactions.
The model file names no subsystems; reactions are grouped by the subsystem or pathway that their identifiers have in BiGG, VMH, KEGG or MetaCyc, so a group may be only a fragment of its pathway.

- CPD-6745 Light c [defaultCompartment] + WATER_Light [cytosol] -> CPD-6747 Light c [defaultCompartment] + Pi_Light [cytosol]. RXN-7250 Light c, no gene assigned.
- CPD-6743 Light c [defaultCompartment] + WATER_Light [cytosol] -> CPD-6744 Light c [defaultCompartment] + Pi_Light [cytosol]. RXN-7249 Light c, no gene assigned.
- CPD-534 Light c [defaultCompartment] + WATER_Light [cytosol] -> CPD-6742 Light c [defaultCompartment] + Pi_Light [cytosol]. RXN-7243 Light c, no gene assigned.
- MI-PENTAKISPHOSPHATE Light c [defaultCompartment] + WATER_Light [cytosol] -> CPD-6781 Light c [defaultCompartment] + Pi_Light [cytosol]. RXN-7301 Light c, no gene assigned.
- CPD-6781 Light c [defaultCompartment] + WATER_Light [cytosol] -> Pi_Light [cytosol] + CPD-6745 Light c [defaultCompartment]. RXN-7302 Light c, no gene assigned.
- CPD-6781 Light c [defaultCompartment] + WATER_Light [cytosol] -> CPD-6782 Light c [defaultCompartment] + Pi_Light [cytosol]. RXN-7303 Light c, no gene assigned.
- CPD-6782 Light c [defaultCompartment] + WATER_Light [cytosol] -> CPD-6783 Light c [defaultCompartment] + Pi_Light [cytosol]. RXN-7304 Light c, no gene assigned.
- CPD-6783 Light c [defaultCompartment] + WATER_Light [cytosol] -> CPD-6746 Light c [defaultCompartment] + Pi_Light [cytosol]. RXN-7305 Light c, no gene assigned.
- INDOLEYL-CPD Light c [defaultCompartment] + WATER_Light [cytosol] -> CPD-237 Light c [defaultCompartment]. RXN-7567 Light c, no gene assigned.
- CPD-237 Light c [defaultCompartment] + WATER_Light [cytosol] -> AMMONIA_Light [cytosol] + INDOLE_ACETATE_AUXIN_Light [cytosol] + PROTON_Light [cytosol]. RXNN-404 Light c, no gene assigned.
- INDOLE_ACETATE_AUXIN_Light [cytosol] + TRP_Light [cytosol] + ATP_Light [cytosol] -> PROTON_Light [cytosol] + AMP_Light [cytosol] + CPD-11230 Light c [defaultCompartment] + PPI_Light [cytosol]. RXN-10433 Light c, no gene assigned.
- CPDQT-350 Light c [defaultCompartment] + OXYGEN-MOLECULE Light c [defaultCompartment] + PROTON_Light [cytosol] + CYS_Light [cytosol] + NADPH_Light [cytosol] -> NADP_Light [cytosol] + CPDQT-409 Light c [defaultCompartment] + 2 WATER_Light [cytosol]. RXNQT-4317 Light c, no gene assigned.
- OXYGEN-MOLECULE Light c [defaultCompartment] + URATE_Light [cytosol] + 2 WATER_Light [cytosol] -> HYDROGEN-PEROXIDE Light c [defaultCompartment] + ALLANTOIN_Light [cytosol] + CARBON-DIOXIDE Light c [defaultCompartment]. RXN-7610 Light c, no gene assigned.
- ETOH_Light [cytosol] + HYDROGEN-PEROXIDE Light c [defaultCompartment] -> ACETALD_Light [cytosol] + 2 WATER_Light [cytosol]. RXN66-1 Light c, no gene assigned.
- CHLOROPHYLL-A Light c [defaultCompartment] + WATER_Light [cytosol] -> CHLOROPHYLLIDE-A Light c [defaultCompartment] + PHYTOL_Light [cytosol] + PROTON_Light [cytosol]. RXN-7738 Light c, no gene assigned.
- OXYGEN-MOLECULE Light c [defaultCompartment] + PROTON_Light [cytosol] + CPDQT-262 Light c [defaultCompartment] + CYS_Light [cytosol] + NADPH_Light [cytosol] -> NADP_Light [cytosol] + CPDQT-410 Light c [defaultCompartment] + 2 WATER_Light [cytosol]. RXNQT-4318 Light c, no gene assigned.
- CPD-7224 Light c [defaultCompartment] + WATER_Light [cytosol] -> L-CITRULLINE Light c [defaultCompartment] + ACET_Light [cytosol]. RXN-7933 Light c, no gene assigned.
- CPD-7417 Light c [defaultCompartment] + WATER_Light [cytosol] -> GLC_Light [cytosol] + CPD-7418 Light c [defaultCompartment]. RXN-8036 Light c, no gene assigned.
- CPD-7546 Light c [defaultCompartment] + WATER_Light [cytosol] -> PYRUVATE_Light [cytosol] + AMMONIA_Light [cytosol] + PROTON_Light [cytosol] + 3-METHYLTHIOPROPYLHYDROXAMIC-ACID Light c [defaultCompartment]. RXN-8052 Light c, no gene assigned.
- 2 PROTON_Light [cytosol] + CPDQT-281 Light c [defaultCompartment] + OXYGEN-MOLECULE Light c [defaultCompartment] -> CPDQT-280 Light c [defaultCompartment] + WATER_Light [cytosol]. RXNQT-4334 Light c, no gene assigned.
- CPD-7545 Light c [defaultCompartment] + WATER_Light [cytosol] -> PYRUVATE_Light [cytosol] + AMMONIA_Light [cytosol] + 2 PROTON_Light [cytosol] + PHENYLACETOTHIOHYDROXIMATE_Light [cytosol]. RXN-8054 Light c, no gene assigned.
- PHENYLACETOTHIOHYDROXIMATE_Light [cytosol] + UDP-GLUCOSE Light c [defaultCompartment] -> BENZYL-DESULFOGLUCOSINOLATE Light c [defaultCompartment] + UDP_Light [cytosol]. RXN-4605 Light c, no gene assigned.
- PAPS_Light [cytosol] + BENZYL-DESULFOGLUCOSINOLATE Light c [defaultCompartment] -> 3-5-ADP Light c [defaultCompartment] + PROTON_Light [cytosol] + GLUCOTROPEOLIN_Light [cytosol]. RXN-4606 Light c, no gene assigned.
- ASCORBATE_Light [cytosol] + CPDQT-428 Light c [defaultCompartment] + PROTON_Light [cytosol] -> CPDQT-426 Light c [defaultCompartment] + WATER_Light [cytosol]. RXNQT-4358 Light c, no gene assigned.
- CPD-7547 Light c [defaultCompartment] + WATER_Light [cytosol] -> PYRUVATE_Light [cytosol] + AMMONIA_Light [cytosol] + 2 PROTON_Light [cytosol] + CPD-1861 Light c [defaultCompartment]. RXN-8071 Light c, no gene assigned.
- LINOLENIC_ACID_Light [cytosol] + PROTON_Light [cytosol] + OXYGEN-MOLECULE Light c [defaultCompartment] -> CPDQT-458 Light c [defaultCompartment]. RXNQT-4370 Light c, no gene assigned.
- S-ADENOSYLMETHIONINE Light c [defaultCompartment] + PROTON_Light [cytosol] -> S-ADENOSYLMETHIONINAMINE Light c [defaultCompartment] + CARBON-DIOXIDE Light c [defaultCompartment]. SAMDECARB-RXN Light c, no gene assigned.
- SPERMIDINE_Light [cytosol] + S-ADENOSYLMETHIONINAMINE Light c [defaultCompartment] -> 5-METHYLTHIOADENOSINE Light c [defaultCompartment] + PROTON_Light [cytosol] + SPERMINE_Light [cytosol]. SPERMINE-SYNTHASE-RXN Light c, no gene assigned.
- PROTON_Light [cytosol] + SER-tRNAs Light c [defaultCompartment] + SER_Light [cytosol] + ATP_Light [cytosol] -> AMP_Light [cytosol] + PPI_Light [cytosol] + Charged-SER-tRNAs Light c [defaultCompartment]. SERINE--TRNA-LIGASE-RXN Light c, no gene assigned.
- PROTON_Light [cytosol] + SER_Light [cytosol] + PALMITYL-COA Light c [defaultCompartment] -> DEHYDROSPHINGANINE_Light [cytosol] + CO-A Light c [defaultCompartment] + CARBON-DIOXIDE Light c [defaultCompartment]. SERINE-C-PALMITOYLTRANSFERASE-RXN Light c, no gene assigned.
- x_SO4_Light [defaultCompartment] + 3 Pumped-PROTON Light c [defaultCompartment] <-> SULFATE_Light [cytosol] + 3 PROTON_Light [cytosol]. SO4_Light_tx, no gene assigned.
- L-GLUTAMATE GAMMA-SEMIALDEHYDE Light c [defaultCompartment] <-> L-DELTA1-PYRROLINE 5-CARBOXYLATE Light c [defaultCompartment] + PROTON_Light [cytosol] + WATER_Light [cytosol]. SPONTPRO-RXN Light c, no gene assigned.
- 2 SUPER-OXIDE Light c [defaultCompartment] + 2 PROTON_Light [cytosol] -> HYDROGEN-PEROXIDE Light c [defaultCompartment] + OXYGEN-MOLECULE Light c [defaultCompartment]. SUPEROX-DISMUT-RXN Light c, no gene assigned.
- OXYGEN-MOLECULE Light c [defaultCompartment] + DEACETOXYVINDOLINE_Light [cytosol] + 2-KETOGLUTARATE Light c [defaultCompartment] -> 17-O-DEACETYLVINDOLINE Light c [defaultCompartment] + SUC_Light [cytosol] + CARBON-DIOXIDE Light c [defaultCompartment]. 1.14.11.20-RXN Light c, no gene assigned.
- P-HYDROXY-PHENYLPYRUVATE Light c [defaultCompartment] + OXYGEN-MOLECULE Light c [defaultCompartment] -> HOMOGENTISATE_Light [cytosol] + CARBON-DIOXIDE Light c [defaultCompartment]. 4-HYDROXYPHENYLPYRUVATE-DIOXYGENASE-RXN Light c, no gene assigned.
- HOMOGENTISATE_Light [cytosol] + OXYGEN-MOLECULE Light c [defaultCompartment] -> 4-MALEYL-ACETOACETATE Light c [defaultCompartment] + PROTON_Light [cytosol]. HOMOGENTISATE-12-DIOXYGENASE-RXN Light c, no gene assigned.
- x_Sucrose_Light [defaultCompartment] + Pumped-PROTON Light c [defaultCompartment] <-> SUCROSE_Light [cytosol] + PROTON_Light [cytosol]. Sucrose_Light_tx, no gene assigned.
- AMINO-HYDROXYMETHYL-METHYLPYRIMIDINE-PP Light c [defaultCompartment] + THZ-P Light c [defaultCompartment] + PROTON_Light [cytosol] -> THIAMINE-P Light c [defaultCompartment] + PPI_Light [cytosol]. THI-P-SYN-RXN Light c, no gene assigned.
- THIAMINE-P Light c [defaultCompartment] + WATER_Light [cytosol] -> THIAMINE_Light [cytosol] + Pi_Light [cytosol]. RXNQT-4191 Light c, no gene assigned.
- THIAMINE_Light [cytosol] + ATP_Light [cytosol] -> THIAMINE-PYROPHOSPHATE Light c [defaultCompartment] + PROTON_Light [cytosol] + AMP_Light [cytosol]. THIAMIN-PYROPHOSPHOKINASE-RXN Light c, no gene assigned.
- PROTON_Light [cytosol] + Ox-Thioredoxin Light c [defaultCompartment] + NADPH_Light [cytosol] -> NADP_Light [cytosol] + Red-Thioredoxin Light c [defaultCompartment]. THIOREDOXIN-REDUCT-NADPH-RXN Light c, no gene assigned.
- THR-tRNAs Light c [defaultCompartment] + PROTON_Light [cytosol] + ATP_Light [cytosol] + THR_Light [cytosol] -> AMP_Light [cytosol] + Charged-THR-tRNAs Light c [defaultCompartment] + PPI_Light [cytosol]. THREONINE--TRNA-LIGASE-RXN Light c, no gene assigned.
- CPD-674 Light c [defaultCompartment] + OXYGEN-MOLECULE Light c [defaultCompartment] + PROTON_Light [cytosol] + NADPH_Light [cytosol] -> NADP_Light [cytosol] + 2-COUMARATE Light c [defaultCompartment] + WATER_Light [cytosol]. TRANS-CINNAMATE-2-MONOOXYGENASE-RXN Light c, no gene assigned.
- OXYGEN-MOLECULE Light c [defaultCompartment] + WATER_Light [cytosol] + CPD-7614 Light c [defaultCompartment] -> HYDROGEN-PEROXIDE Light c [defaultCompartment] + CPD-7615 Light c [defaultCompartment] + PROTON_Light [cytosol]. RXN-8090 Light c, no gene assigned.
- CPD-674 Light c [defaultCompartment] + OXYGEN-MOLECULE Light c [defaultCompartment] + PROTON_Light [cytosol] + NADPH_Light [cytosol] -> NADP_Light [cytosol] + COUMARATE_Light [cytosol] + WATER_Light [cytosol]. TRANS-CINNAMATE-4-MONOOXYGENASE-RXN Light c, no gene assigned.
- CPD-7616 Light c [defaultCompartment] + OXYGEN-MOLECULE Light c [defaultCompartment] + WATER_Light [cytosol] -> HYDROGEN-PEROXIDE Light c [defaultCompartment] + PROTON_Light [cytosol] + 3-4-DIHYDROXYBENZOATE Light c [defaultCompartment]. RXN-8091 Light c, no gene assigned.
- TRP-tRNAs Light c [defaultCompartment] + PROTON_Light [cytosol] + TRP_Light [cytosol] + ATP_Light [cytosol] -> Charged-TRP-tRNAs Light c [defaultCompartment] + AMP_Light [cytosol] + PPI_Light [cytosol]. TRYPTOPHAN--TRNA-LIGASE-RXN Light c, no gene assigned.
- TYR_Light [cytosol] + PROTON_Light [cytosol] + TYR-tRNAs Light c [defaultCompartment] + ATP_Light [cytosol] -> AMP_Light [cytosol] + PPI_Light [cytosol] + Charged-TYR-tRNAs Light c [defaultCompartment]. TYROSINE--TRNA-LIGASE-RXN Light c, no gene assigned.
- TYR_Light [cytosol] + PROTON_Light [cytosol] -> TYRAMINE_Light [cytosol] + CARBON-DIOXIDE Light c [defaultCompartment]. TYROSINE-DECARBOXYLASE-RXN Light c, no gene assigned.
- TYRAMINE_Light [cytosol] + CINNAMOYL-COA Light c [defaultCompartment] -> CO-A Light c [defaultCompartment] + PROTON_Light [cytosol] + CPD-8941 Light c [defaultCompartment]. RXN-8713 Light c, no gene assigned.
- UDP-GLUCURONATE Light c [defaultCompartment] + PROTON_Light [cytosol] -> UDP-D-XYLOSE Light c [defaultCompartment] + CARBON-DIOXIDE Light c [defaultCompartment]. UDP-GLUCURONATE-DECARBOXYLASE-RXN Light c, no gene assigned.
- UDP-D-XYLOSE Light c [defaultCompartment] + N4-N-ACETYL-BETA-D-GLUCOSAMINYL-12 Light c [defaultCompartment] -> N4-N-ACETYL-BETA-D-GLUCOSAMINYL-X Light c [defaultCompartment] + PROTON_Light [cytosol] + UDP_Light [cytosol]. 2.4.2.38-RXN Light c, no gene assigned.
- GALACTOSE-1P Light c [defaultCompartment] + UTP_Light [cytosol] + PROTON_Light [cytosol] -> UDP-GALACTOSE Light c [defaultCompartment] + PPI_Light [cytosol]. UTPHEXPURIDYLYLTRANS-RXN Light c, no gene assigned.
- CPD-8052 Light c [defaultCompartment] + UDP-GALACTOSE Light c [defaultCompartment] -> CPD-8253 Light c [defaultCompartment] + PROTON_Light [cytosol] + UDP_Light [cytosol]. RXN-8435 Light c, no gene assigned.
- VAL-tRNAs Light c [defaultCompartment] + VAL_Light [cytosol] + PROTON_Light [cytosol] + ATP_Light [cytosol] -> Charged-VAL-tRNAs Light c [defaultCompartment] + AMP_Light [cytosol] + PPI_Light [cytosol]. VALINE--TRNA-LIGASE-RXN Light c, no gene assigned.
- 2 FARNESYL-PP Light c [defaultCompartment] + PROTON_Light [cytosol] + NADPH_Light [cytosol] -> NADP_Light [cytosol] + 2 PPI_Light [cytosol] + SQUALENE_Light [cytosol]. YEAST-SQUALENE-RXN Light c, no gene assigned.
- CPD-8052 Light c [defaultCompartment] + UDP-GALACTOSE Light c [defaultCompartment] -> CPD-8257 Light c [defaultCompartment] + PROTON_Light [cytosol] + UDP_Light [cytosol]. RXN-8438 Light c, no gene assigned.
- CPD-2187 Light c [defaultCompartment] + UDP-GALACTOSE Light c [defaultCompartment] -> CPD-8160 Light c [defaultCompartment] + PROTON_Light [cytosol] + UDP_Light [cytosol]. RXNQT-4223 Light c, no gene assigned.
- CPD-8160 Light c [defaultCompartment] -> CPD-8161 Light c [defaultCompartment] + 2 PROTON_Light [cytosol]. RXN-8363 Light c, no gene assigned.
- CPD-8161 Light c [defaultCompartment] -> CPD-8162 Light c [defaultCompartment] + 2 PROTON_Light [cytosol]. RXN-8364 Light c, no gene assigned.
- CPD-8073 Light c [defaultCompartment] + UDP-GALACTOSE Light c [defaultCompartment] -> CPD-8161 Light c [defaultCompartment] + PROTON_Light [cytosol] + UDP_Light [cytosol]. RXNQT-4224 Light c, no gene assigned.
- UDP-GALACTOSE Light c [defaultCompartment] + CPD-8074 Light c [defaultCompartment] -> CPD-8162 Light c [defaultCompartment] + PROTON_Light [cytosol] + UDP_Light [cytosol]. RXNQT-4252 Light c, no gene assigned.
- CPD-2189 Light c [defaultCompartment] + UDP-GALACTOSE Light c [defaultCompartment] -> PROTON_Light [cytosol] + CPD-8302 Light c [defaultCompartment] + UDP_Light [cytosol]. RXNQT-4253 Light c, no gene assigned.
- CPD-8076 Light c [defaultCompartment] + UDP-GALACTOSE Light c [defaultCompartment] -> CPD-8301 Light c [defaultCompartment] + PROTON_Light [cytosol] + UDP_Light [cytosol]. RXNQT-4254 Light c, no gene assigned.
- CPD-8080 Light c [defaultCompartment] + UDP-GALACTOSE Light c [defaultCompartment] -> CPD-8304 Light c [defaultCompartment] + PROTON_Light [cytosol] + UDP_Light [cytosol]. RXNQT-4255 Light c, no gene assigned.
- CPD-8078 Light c [defaultCompartment] + UDP-GALACTOSE Light c [defaultCompartment] -> CPD-8303 Light c [defaultCompartment] + PROTON_Light [cytosol] + UDP_Light [cytosol]. RXNQT-4256 Light c, no gene assigned.
- CPD-2190 Light c [defaultCompartment] + UDP-GALACTOSE Light c [defaultCompartment] -> CPD-8305 Light c [defaultCompartment] + PROTON_Light [cytosol] + UDP_Light [cytosol]. RXNQT-4257 Light c, no gene assigned.
- CPD-8314 Light c [defaultCompartment] + UDP-GALACTOSE Light c [defaultCompartment] -> CPD-8306 Light c [defaultCompartment] + PROTON_Light [cytosol] + UDP_Light [cytosol]. RXNQT-4258 Light c, no gene assigned.
- CPD-8315 Light c [defaultCompartment] + UDP-GALACTOSE Light c [defaultCompartment] -> CPD-8307 Light c [defaultCompartment] + PROTON_Light [cytosol] + UDP_Light [cytosol]. RXNQT-4259 Light c, no gene assigned.
- CPD-8316 Light c [defaultCompartment] + UDP-GALACTOSE Light c [defaultCompartment] -> CPD-8308 Light c [defaultCompartment] + PROTON_Light [cytosol] + UDP_Light [cytosol]. RXNQT-4260 Light c, no gene assigned.
- UDP-GALACTOSE Light c [defaultCompartment] + CPD-8318 Light c [defaultCompartment] -> CPD-8309 Light c [defaultCompartment] + PROTON_Light [cytosol] + UDP_Light [cytosol]. RXNQT-4261 Light c, no gene assigned.
- UDP-GALACTOSE Light c [defaultCompartment] + CPD-8317 Light c [defaultCompartment] -> PROTON_Light [cytosol] + CPD-8310 Light c [defaultCompartment] + UDP_Light [cytosol]. RXNQT-4262 Light c, no gene assigned.
- UDP-GALACTOSE Light c [defaultCompartment] + CPD-8319 Light c [defaultCompartment] -> CPD-8311 Light c [defaultCompartment] + PROTON_Light [cytosol] + UDP_Light [cytosol]. RXNQT-4263 Light c, no gene assigned.
- CPD-8414 Light c [defaultCompartment] + UDP-GALACTOSE Light c [defaultCompartment] -> CPD-8421 Light c [defaultCompartment] + PROTON_Light [cytosol] + UDP_Light [cytosol]. RXNQT-4268 Light c, no gene assigned.
- UDP-GALACTOSE Light c [defaultCompartment] + CPD-8415 Light c [defaultCompartment] -> CPD-8420 Light c [defaultCompartment] + PROTON_Light [cytosol] + UDP_Light [cytosol]. RXNQT-4269 Light c, no gene assigned.
- UDP-GALACTOSE Light c [defaultCompartment] + CPD-8416 Light c [defaultCompartment] -> CPD-8422 Light c [defaultCompartment] + PROTON_Light [cytosol] + UDP_Light [cytosol]. RXNQT-4270 Light c, no gene assigned.
- UDP-GALACTOSE Light c [defaultCompartment] + CPD-8417 Light c [defaultCompartment] -> CPD-8423 Light c [defaultCompartment] + PROTON_Light [cytosol] + UDP_Light [cytosol]. RXNQT-4271 Light c, no gene assigned.
- UDP-GALACTOSE Light c [defaultCompartment] + CPD-8418 Light c [defaultCompartment] -> CPD-8424 Light c [defaultCompartment] + PROTON_Light [cytosol] + UDP_Light [cytosol]. RXNQT-4272 Light c, no gene assigned.
- CPD-8419 Light c [defaultCompartment] + UDP-GALACTOSE Light c [defaultCompartment] -> CPD-8425 Light c [defaultCompartment] + PROTON_Light [cytosol] + UDP_Light [cytosol]. RXNQT-4273 Light c, no gene assigned.
- UDP-D-XYLOSE Light c [defaultCompartment] -> XYLAN_Light [cytosol] + UDP_Light [cytosol]. RXN-9104 Light c, no gene assigned.
- x_Xylan_Light [defaultCompartment] <-> XYLAN_Light [cytosol]. Xylan_Light_biomass, no gene assigned.
- P-COUMAROYL-COA Light c [defaultCompartment] + TYRAMINE_Light [cytosol] -> CO-A Light c [defaultCompartment] + PROTON_Light [cytosol] + CPD-8943 Light c [defaultCompartment]. RXN-8715 Light c, no gene assigned.
- TYRAMINE_Light [cytosol] + FERULOYL-COA Light c [defaultCompartment] -> CO-A Light c [defaultCompartment] + CPD-440 Light c [defaultCompartment] + PROTON_Light [cytosol]. TYRAMINE-N-FERULOYLTRANSFERASE-RXN Light c, no gene assigned.
- GERANIAL_Light [cytosol] + OXYGEN-MOLECULE Light c [defaultCompartment] + WATER_Light [cytosol] -> HYDROGEN-PEROXIDE Light c [defaultCompartment] + PROTON_Light [cytosol] + CPD-7618 Light c [defaultCompartment]. RXN-8093 Light c, no gene assigned.
- OXYGEN-MOLECULE Light c [defaultCompartment] + CPD-7620 Light c [defaultCompartment] + WATER_Light [cytosol] -> HYDROGEN-PEROXIDE Light c [defaultCompartment] + PROTON_Light [cytosol] + CPD-7619 Light c [defaultCompartment]. RXN-8094 Light c, no gene assigned.
- CPD-8094 Light c [defaultCompartment] + WATER_Light [cytosol] -> CPD-8095 Light c [defaultCompartment] + PROTON_Light [cytosol]. RXN-8333 Light c, no gene assigned.
- CPD-8225 Light c [defaultCompartment] + WATER_Light [cytosol] -> CARBON-MONOXIDE Light c [defaultCompartment] + 2 PROTON_Light [cytosol] + 2 CL- Light c [defaultCompartment]. RXN-8407 Light c, no gene assigned.
- CPD-8225 Light c [defaultCompartment] + 2 WATER_Light [cytosol] -> FORMATE_Light [cytosol] + 3 PROTON_Light [cytosol] + 2 CL- Light c [defaultCompartment]. RXN-8408 Light c, no gene assigned.
- FARNESYL-PP Light c [defaultCompartment] + WATER_Light [cytosol] -> PPI_Light [cytosol] + CPD-12568 Light c [defaultCompartment]. RXN-8616 Light c, no gene assigned.
- FARNESYL-PP Light c [defaultCompartment] + WATER_Light [cytosol] -> 2-TRANS6-TRANS-FARNESOL Light c [defaultCompartment] + PPI_Light [cytosol]. RXN-8617 Light c, no gene assigned.
- 2-TRANS6-TRANS-FARNESOL Light c [defaultCompartment] + CTP_Light [cytosol] -> PROTON_Light [cytosol] + CPD-12587 Light c [defaultCompartment] + CDP_Light [cytosol]. RXN-11625 Light c, no gene assigned.
- CTP_Light [cytosol] + CPD-12587 Light c [defaultCompartment] -> FARNESYL-PP Light c [defaultCompartment] + CDP_Light [cytosol]. RXN-11626 Light c, no gene assigned.
- 2 FARNESYL-PP Light c [defaultCompartment] -> CPD-465 Light c [defaultCompartment] + PPI_Light [cytosol]. 2.5.1.21-RXN Light c, no gene assigned.
- CPD-465 Light c [defaultCompartment] -> CPD-9906 Light c [defaultCompartment] + PPI_Light [cytosol]. RXN-9301 Light c, no gene assigned.
- FARNESYL-PP Light c [defaultCompartment] -> CPD-1722 Light c [defaultCompartment] + PPI_Light [cytosol]. 4.6.1.11-RXN Light c, no gene assigned.
- FARNESYL-PP Light c [defaultCompartment] -> CPD-10758 Light c [defaultCompartment] + PPI_Light [cytosol]. RXN-10005 Light c, no gene assigned.
- FARNESYL-PP Light c [defaultCompartment] -> CPD-4664 Light c [defaultCompartment] + PPI_Light [cytosol]. RXN-4781 Light c, no gene assigned.
- FARNESYL-PP Light c [defaultCompartment] -> CPD-8230 Light c [defaultCompartment] + PPI_Light [cytosol]. RXN-8414 Light c, no gene assigned.
- FARNESYL-PP Light c [defaultCompartment] -> CPD-8233 Light c [defaultCompartment] + PPI_Light [cytosol]. RXN-8415 Light c, no gene assigned.
- FARNESYL-PP Light c [defaultCompartment] -> CPD-8234 Light c [defaultCompartment] + PPI_Light [cytosol]. RXN-8416 Light c, no gene assigned.
- FARNESYL-PP Light c [defaultCompartment] -> CPD-8235 Light c [defaultCompartment] + PPI_Light [cytosol]. RXN-8417 Light c, no gene assigned.
- FARNESYL-PP Light c [defaultCompartment] -> PPI_Light [cytosol] + CPD-8236 Light c [defaultCompartment]. RXN-8418 Light c, no gene assigned.
- FARNESYL-PP Light c [defaultCompartment] -> CPD-8237 Light c [defaultCompartment] + PPI_Light [cytosol]. RXN-8419 Light c, no gene assigned.
- FARNESYL-PP Light c [defaultCompartment] -> CPD-8238 Light c [defaultCompartment] + PPI_Light [cytosol]. RXN-8421 Light c, no gene assigned.
- FARNESYL-PP Light c [defaultCompartment] -> CPD-8239 Light c [defaultCompartment] + PPI_Light [cytosol]. RXN-8422 Light c, no gene assigned.
- FARNESYL-PP Light c [defaultCompartment] -> CPD-8240 Light c [defaultCompartment] + PPI_Light [cytosol]. RXN-8423 Light c, no gene assigned.
- FARNESYL-PP Light c [defaultCompartment] -> CPD-8241 Light c [defaultCompartment] + PPI_Light [cytosol]. RXN-8424 Light c, no gene assigned.
- FARNESYL-PP Light c [defaultCompartment] -> CPD-8242 Light c [defaultCompartment] + PPI_Light [cytosol]. RXN-8425 Light c, no gene assigned.
- FARNESYL-PP Light c [defaultCompartment] -> CPD-8243 Light c [defaultCompartment] + PPI_Light [cytosol]. RXN-8426 Light c, no gene assigned.
- CPD-8243 Light c [defaultCompartment] -> 2 PROTON_Light [cytosol] + CPD-8244 Light c [defaultCompartment]. RXN-8427 Light c, no gene assigned.
- FARNESYL-PP Light c [defaultCompartment] -> CPD-8245 Light c [defaultCompartment] + PPI_Light [cytosol]. RXN-8428 Light c, no gene assigned.
- FARNESYL-PP Light c [defaultCompartment] -> CPD-8246 Light c [defaultCompartment] + PPI_Light [cytosol]. RXN-8429 Light c, no gene assigned.
- FARNESYL-PP Light c [defaultCompartment] -> PPI_Light [cytosol] + CPD-8247 Light c [defaultCompartment]. RXN-8430 Light c, no gene assigned.
- FARNESYL-PP Light c [defaultCompartment] -> CPD-8248 Light c [defaultCompartment] + PPI_Light [cytosol]. RXN-8431 Light c, no gene assigned.
- FARNESYL-PP Light c [defaultCompartment] -> CPD-8232 Light c [defaultCompartment] + PPI_Light [cytosol]. RXN-8432 Light c, no gene assigned.
- FARNESYL-PP Light c [defaultCompartment] -> CPD-8764 Light c [defaultCompartment] + PPI_Light [cytosol]. RXN-8574 Light c, no gene assigned.
- FARNESYL-PP Light c [defaultCompartment] -> PPI_Light [cytosol] + CPD-9338 Light c [defaultCompartment]. RXN-8931 Light c, no gene assigned.
- 8 DELTA3-ISOPENTENYL-PP Light c [defaultCompartment] + FARNESYL-PP Light c [defaultCompartment] -> UNDECAPRENYL-DIPHOSPHATE Light c [defaultCompartment] + 8 PPI_Light [cytosol]. RXN-8999 Light c, no gene assigned.
- 7 DELTA3-ISOPENTENYL-PP Light c [defaultCompartment] + FARNESYL-PP Light c [defaultCompartment] -> CPD-9610 Light c [defaultCompartment] + 7 PPI_Light [cytosol]. RXN-9106 Light c, no gene assigned.
- 4-hydroxybenzoate Light c [defaultCompartment] + CPD-9610 Light c [defaultCompartment] -> PPI_Light [cytosol] + CPD-9864 Light c [defaultCompartment]. RXN-9230 Light c, no gene assigned.
- 8 DELTA3-ISOPENTENYL-PP Light c [defaultCompartment] + FARNESYL-PP Light c [defaultCompartment] -> CPD-9649 Light c [defaultCompartment] + 8 PPI_Light [cytosol]. RXN-9138 Light c, no gene assigned.
- 9 DELTA3-ISOPENTENYL-PP Light c [defaultCompartment] + FARNESYL-PP Light c [defaultCompartment] -> CPD-9650 Light c [defaultCompartment] + 9 PPI_Light [cytosol]. RXN-9139 Light c, no gene assigned.
- 10 DELTA3-ISOPENTENYL-PP Light c [defaultCompartment] + FARNESYL-PP Light c [defaultCompartment] -> 10 PPI_Light [cytosol] + CPD-9972 Light c [defaultCompartment]. RXN-9364 Light c, no gene assigned.
- DELTA3-ISOPENTENYL-PP Light c [defaultCompartment] + FARNESYL-PP Light c [defaultCompartment] -> CPD0-1028 Light c [defaultCompartment] + PPI_Light [cytosol]. RXN0-5180 Light c, no gene assigned.
- 4 DELTA3-ISOPENTENYL-PP Light c [defaultCompartment] + FARNESYL-PP Light c [defaultCompartment] -> ALL-TRANS-HEPTAPRENYL-DIPHOSPHATE Light c [defaultCompartment] + 4 PPI_Light [cytosol]. TRANS-HEXAPRENYLTRANSTRANSFERASE-RXN Light c, no gene assigned.
- ATP_Light [cytosol] + 2-TRANS6-TRANS-FARNESOL Light c [defaultCompartment] -> CPD-12587 Light c [defaultCompartment] + PROTON_Light [cytosol] + ADP_Light [cytosol]. RXN-12304 Light c, no gene assigned.
- Ox-Thioredoxin Light c [defaultCompartment] + MET_Light [cytosol] + WATER_Light [cytosol] -> CPD-8989 Light c [defaultCompartment] + Red-Thioredoxin Light c [defaultCompartment]. RXN-8669 Light c, no gene assigned.
- CPD-506 Light c [defaultCompartment] + WATER_Light [cytosol] -> Pi_Light [cytosol] + INOSITOL-1-3-4-TRIPHOSPHATE Light c [defaultCompartment]. RXN-8730 Light c, no gene assigned.
- HYPOXANTHINE_Light [cytosol] + WATER_Light [cytosol] -> CPD-9016 Light c [defaultCompartment]. RXN-8751 Light c, no gene assigned.
- CPD-9016 Light c [defaultCompartment] + WATER_Light [cytosol] -> URATE_Light [cytosol] + 4 PROTON_Light [cytosol]. RXN-8752 Light c, no gene assigned.
- URATE_Light [compartment x] <-> URATE_Light [cytosol]. URATE_Light_xc, no gene assigned.
- PURINE_Light [cytosol] + WATER_Light [cytosol] -> CPD-9017 Light c [defaultCompartment] + 2 PROTON_Light [cytosol]. RXN-8753 Light c, no gene assigned.
- CPD-9017 Light c [defaultCompartment] + WATER_Light [cytosol] -> CPD-9016 Light c [defaultCompartment]. RXN-8754 Light c, no gene assigned.
- 2-AMINOACRYLATE Light c [defaultCompartment] + WATER_Light [cytosol] -> AMMONIA_Light [cytosol] + PYRUVATE_Light [cytosol]. RXN-8899 Light c, no gene assigned.
- PYRUVATE_Light [cytosol] + HYDROXYLAMINE_Light [cytosol] -> CPD-3344 Light c [defaultCompartment] + WATER_Light [cytosol]. RXN-3482 Light c, no gene assigned.
- CPD-9307 Light c [defaultCompartment] + WATER_Light [cytosol] -> PYRUVATE_Light [cytosol] + AMMONIA_Light [cytosol] + PROTON_Light [cytosol] + CPD-9304 Light c [defaultCompartment]. RXN-8909 Light c, no gene assigned.
- SER_Light [cytosol] + PYRUVATE_Light [cytosol] -> L-ALPHA-ALANINE Light c [defaultCompartment] + OH-PYR Light c [defaultCompartment]. SERINE--PYRUVATE-AMINOTRANSFERASE-RXN Light c, no gene assigned.
- TAURINE_Light [cytosol] + PYRUVATE_Light [cytosol] -> L-ALPHA-ALANINE Light c [defaultCompartment] + SULFOACETALDEHYDE_Light [cytosol]. TAURINE-AMINOTRANSFERASE-RXN Light c, no gene assigned.
- CPD-9280 Light c [defaultCompartment] + WATER_Light [cytosol] -> PYRUVATE_Light [cytosol] + AMMONIA_Light [cytosol] + PROTON_Light [cytosol] + CPD-9311 Light c [defaultCompartment]. RXN-8916 Light c, no gene assigned.
- OXYGEN-MOLECULE Light c [defaultCompartment] + PHE_Light [cytosol] + WATER_Light [cytosol] -> HYDROGEN-PEROXIDE Light c [defaultCompartment] + AMMONIA_Light [cytosol] + PHENYLACETALDEHYDE_Light [cytosol] + CARBON-DIOXIDE Light c [defaultCompartment]. RXN-8990 Light c, no gene assigned.
- E-PHENYLITACONYL-COA Light c [defaultCompartment] + WATER_Light [cytosol] -> CARBOXYMETHYL-HYDROXYPHENYLPROPCOA Light c [defaultCompartment]. RXN-902 Light c, no gene assigned.
- CPD-9925 Light c [defaultCompartment] + WATER_Light [cytosol] -> DIHYDROXYNAPHTHOATE_Light [cytosol] + CO-A Light c [defaultCompartment] + PROTON_Light [cytosol]. RXN-9311 Light c, no gene assigned.
- Stearoyl-ACPs Light c [defaultCompartment] + WATER_Light [cytosol] -> ACP_Light [cytosol] + STEARIC_ACID_Light [cytosol]. RXN-9548 Light c, no gene assigned.
- Palmitoleoyl-ACPs Light c [defaultCompartment] + WATER_Light [cytosol] -> ACP_Light [cytosol] + CPD-9245 Light c [defaultCompartment] + PROTON_Light [cytosol]. RXN-9550 Light c, no gene assigned.
- STEAROYL-COA Light c [defaultCompartment] + WATER_Light [cytosol] -> CO-A Light c [defaultCompartment] + STEARIC_ACID_Light [cytosol] + PROTON_Light [cytosol]. RXN-9624 Light c, no gene assigned.
- TETRADECANOYL-COA Light c [defaultCompartment] + WATER_Light [cytosol] -> CO-A Light c [defaultCompartment] + PROTON_Light [cytosol] + CPD-7836 Light c [defaultCompartment]. RXN-9626 Light c, no gene assigned.
- LAUROYLCOA-CPD Light c [defaultCompartment] + WATER_Light [cytosol] -> CO-A Light c [defaultCompartment] + DODECANOATE_Light [cytosol] + PROTON_Light [cytosol]. RXN-9627 Light c, no gene assigned.
- CPD-10267 Light c [defaultCompartment] + WATER_Light [cytosol] -> CPD-3617 Light c [defaultCompartment] + CO-A Light c [defaultCompartment] + PROTON_Light [cytosol]. RXN-9628 Light c, no gene assigned.
- CPD-10277 Light c [defaultCompartment] + WATER_Light [cytosol] -> GLC_Light [cytosol] + CPD-12699 Light c [defaultCompartment]. RXN-9674 Light c, no gene assigned.
- CPD-10514 Light c [defaultCompartment] + WATER_Light [cytosol] -> CPD-10515 Light c [defaultCompartment]. RXN-9806 Light c, no gene assigned.
- CPD-10516 Light c [defaultCompartment] + WATER_Light [cytosol] -> CPD-10517 Light c [defaultCompartment]. RXN-9810 Light c, no gene assigned.
- CPD-10519 Light c [defaultCompartment] + WATER_Light [cytosol] -> INDOLE_ACETATE_AUXIN_Light [cytosol] + CO-A Light c [defaultCompartment]. RXN-9813 Light c, no gene assigned.
- LEU_Light [cytosol] + INDOLE_ACETATE_AUXIN_Light [cytosol] + ATP_Light [cytosol] -> PROTON_Light [cytosol] + AMP_Light [cytosol] + PPI_Light [cytosol] + INDOLE-3-ACETYL-LEU Light c [defaultCompartment]. RXN-2945 Light c, no gene assigned.
- L-ASPARTATE Light c [defaultCompartment] + INDOLE_ACETATE_AUXIN_Light [cytosol] + ATP_Light [cytosol] -> INDOLE-3-ACETYL-ASP Light c [defaultCompartment] + PROTON_Light [cytosol] + AMP_Light [cytosol] + PPI_Light [cytosol]. RXN-2946 Light c, no gene assigned.
- GLN_Light [cytosol] + INDOLE_ACETATE_AUXIN_Light [cytosol] + ATP_Light [cytosol] -> INDOLE-3-ACETYL-GLN Light c [defaultCompartment] + PROTON_Light [cytosol] + AMP_Light [cytosol] + PPI_Light [cytosol]. RXN-2948 Light c, no gene assigned.
- VAL_Light [cytosol] + INDOLE_ACETATE_AUXIN_Light [cytosol] + ATP_Light [cytosol] -> CPD-9577 Light c [defaultCompartment] + PROTON_Light [cytosol] + AMP_Light [cytosol] + PPI_Light [cytosol]. RXN-9083 Light c, no gene assigned.
- INDOLE_ACETATE_AUXIN_Light [cytosol] + PHE_Light [cytosol] + ATP_Light [cytosol] -> PROTON_Light [cytosol] + AMP_Light [cytosol] + PPI_Light [cytosol] + CPD-9582 Light c [defaultCompartment]. RXN-9084 Light c, no gene assigned.
- S-ADENOSYLMETHIONINE Light c [defaultCompartment] + INDOLE_ACETATE_AUXIN_Light [cytosol] -> CPD-10546 Light c [defaultCompartment] + ADENOSYL-HOMO-CYS Light c [defaultCompartment]. RXN-9825 Light c, no gene assigned.
- CPD-10546 Light c [defaultCompartment] + WATER_Light [cytosol] -> METOH_Light [cytosol] + INDOLE_ACETATE_AUXIN_Light [cytosol] + PROTON_Light [cytosol]. RXN0A-10711 Light c, no gene assigned.
- TETRAHYD-CPD Light c [defaultCompartment] + WATER_Light [cytosol] -> CPD-10679 Light c [defaultCompartment] + 5 PROTON_Light [cytosol]. RXN-9930 Light c, no gene assigned.
- MI-HEXAKISPHOSPHATE Light c [defaultCompartment] + WATER_Light [cytosol] -> CPD-534 Light c [defaultCompartment] + Pi_Light [cytosol]. RXN0-1001 Light c, no gene assigned.
- ADENOSINE_DIPHOSPHATE_RIBOSE_Light [cytosol] + WATER_Light [cytosol] -> RIBOSE-5P Light c [defaultCompartment] + 2 PROTON_Light [cytosol] + AMP_Light [cytosol]. RXN0-1441 Light c, no gene assigned.
- ATP_Light [cytosol] + RIBOSE-5P Light c [defaultCompartment] -> PROTON_Light [cytosol] + AMP_Light [cytosol] + PRPP_Light [cytosol]. PRPPSYN-RXN Light c, no gene assigned.
- URACIL_Light [cytosol] + RIBOSE-5P Light c [defaultCompartment] -> PSEUDOURIDINE-5-P Light c [defaultCompartment] + WATER_Light [cytosol]. PSEUDOURIDYLATE-SYNTHASE-RXN Light c, no gene assigned.
- CPD0-1063 Light c [defaultCompartment] + WATER_Light [cytosol] -> MANNOSE-6P Light c [defaultCompartment] + GLYCERATE_Light [cytosol]. RXN0-5216 Light c, no gene assigned.
- CPD0-1081 Light c [defaultCompartment] + WATER_Light [cytosol] -> CPD0-882 Light c [defaultCompartment] + N-ACETYL-D-GLUCOSAMINE Light c [defaultCompartment] + PROTON_Light [cytosol]. RXN0-5226 Light c, no gene assigned.
- ATP_Light [cytosol] + N-ACETYL-D-GLUCOSAMINE Light c [defaultCompartment] -> N-ACETYL-D-GLUCOSAMINE-6-P Light c [defaultCompartment] + PROTON_Light [cytosol] + ADP_Light [cytosol]. N-ACETYLGLUCOSAMINE-KINASE-RXN Light c, no gene assigned.
- CPD0-1158 Light c [defaultCompartment] + WATER_Light [cytosol] -> CO-A Light c [defaultCompartment] + CPD0-1159 Light c [defaultCompartment] + PROTON_Light [cytosol]. RXN0-5390 Light c, no gene assigned.
- CPD1G-768 Light c [defaultCompartment] + WATER_Light [cytosol] -> Pi_Light [cytosol] + CPD1G-1344 Light c [defaultCompartment]. RXN1G-1435 Light c, no gene assigned.
- CPD1G-771 Light c [defaultCompartment] + WATER_Light [cytosol] -> CPD1G-1345 Light c [defaultCompartment] + Pi_Light [cytosol]. RXN1G-1436 Light c, no gene assigned.
- CPD1G-772 Light c [defaultCompartment] + WATER_Light [cytosol] -> CPD1G-1346 Light c [defaultCompartment] + Pi_Light [cytosol]. RXN1G-1437 Light c, no gene assigned.
- CPD1G-773 Light c [defaultCompartment] + WATER_Light [cytosol] -> CPD1G-1353 Light c [defaultCompartment] + Pi_Light [cytosol]. RXN1G-1438 Light c, no gene assigned.
- CPD1G-774 Light c [defaultCompartment] + WATER_Light [cytosol] -> Pi_Light [cytosol] + CPD1G-1354 Light c [defaultCompartment]. RXN1G-1439 Light c, no gene assigned.
- CPD4FS-5 Light c [defaultCompartment] + WATER_Light [cytosol] -> CPD4FS-6 Light c [defaultCompartment] + Pi_Light [cytosol]. RXN4FS-9 Light c, no gene assigned.
- CPD4FS-6 Light c [defaultCompartment] -> L-GULONO-1-4-LACTONE Light c [defaultCompartment] + 2 PROTON_Light [cytosol]. RXN4FS-10 Light c, no gene assigned.
- L-GULONO-1-4-LACTONE Light c [defaultCompartment] -> ASCORBATE_Light [cytosol] + 3 PROTON_Light [cytosol]. RXN4FS-11 Light c, no gene assigned.
- ASCORBATE_Light [cytosol] + CPDQT-429 Light c [defaultCompartment] -> CPDQT-426 Light c [defaultCompartment] + HSCN_Light [cytosol]. RXN-12207 Light c, no gene assigned.
- OXYGEN-MOLECULE Light c [defaultCompartment] + CPD-3186 Light c [defaultCompartment] + WATER_Light [cytosol] -> HYDROGEN-PEROXIDE Light c [defaultCompartment] + CPD-2742 Light c [defaultCompartment] + PROTON_Light [cytosol]. RXN66-62 Light c, no gene assigned.
- CPD-7598 Light c [defaultCompartment] + WATER_Light [cytosol] -> ETHANOL-AMINE Light c [defaultCompartment] + ARACHIDONIC_ACID_Light [cytosol]. RXN6666-2 Light c, no gene assigned.
- S-ADENOSYLMETHIONINE Light c [defaultCompartment] + ETHANOL-AMINE Light c [defaultCompartment] -> CPD-5601 Light c [defaultCompartment] + PROTON_Light [cytosol] + ADENOSYL-HOMO-CYS Light c [defaultCompartment]. RXN-5761 Light c, no gene assigned.
- S-ADENOSYLMETHIONINE Light c [defaultCompartment] + CPD-5601 Light c [defaultCompartment] -> CPD-5602 Light c [defaultCompartment] + PROTON_Light [cytosol] + ADENOSYL-HOMO-CYS Light c [defaultCompartment]. RXN-5762 Light c, no gene assigned.
- CPD-5602 Light c [defaultCompartment] + S-ADENOSYLMETHIONINE Light c [defaultCompartment] -> PROTON_Light [cytosol] + CHOLINE_Light [cytosol] + ADENOSYL-HOMO-CYS Light c [defaultCompartment]. RXN-5763 Light c, no gene assigned.
- 34-DIHYDROXYPHENYLACETALDEHYDE Light c [defaultCompartment] + NAD_Light [cytosol] + WATER_Light [cytosol] -> NADH_Light [cytosol] + CPD-782 Light c [defaultCompartment] + 2 PROTON_Light [cytosol]. RXN6666-5 Light c, no gene assigned.
- CPDQT-4 Light c [defaultCompartment] + WATER_Light [cytosol] -> L-GALACTOSE Light c [defaultCompartment] + Pi_Light [cytosol]. RXNQT-4142 Light c, no gene assigned.
- GLUTATHIONE_Light [cytosol] + WATER_Light [cytosol] -> GLT_Light [cytosol] + CYS-GLY Light c [defaultCompartment]. RXNQT-4143 Light c, no gene assigned.
- CPDQT-7 Light c [defaultCompartment] + 2 WATER_Light [cytosol] -> CPDQT-8 Light c [defaultCompartment] + 2 Pi_Light [cytosol] + 4 PROTON_Light [cytosol]. RXNQT-4147 Light c, no gene assigned.
- ACETYL-COA Light c [defaultCompartment] + 2-OXO-5-METHYLTHIOPENTANOIC-ACID Light c [defaultCompartment] + WATER_Light [cytosol] -> CPDQT-31 Light c [defaultCompartment] + CO-A Light c [defaultCompartment] + PROTON_Light [cytosol]. RXNQT-4163 Light c, no gene assigned.
- ACETYL-COA Light c [defaultCompartment] + WATER_Light [cytosol] + CPDQT-27 Light c [defaultCompartment] -> CPDQT-32 Light c [defaultCompartment] + PROTON_Light [cytosol] + CO-A Light c [defaultCompartment]. RXNQT-4166 Light c, no gene assigned.
- ACETYL-COA Light c [defaultCompartment] + CPDQT-28 Light c [defaultCompartment] + WATER_Light [cytosol] -> CPDQT-33 Light c [defaultCompartment] + PROTON_Light [cytosol] + CO-A Light c [defaultCompartment]. RXNQT-4169 Light c, no gene assigned.